One subsystem of Lactobacillus plantarum strain FlyG10.1.5 (Tjmoutinho/Lactobacillus), a genome-scale metabolic model of Lactiplantibacillus plantarum: 21 reactions and 30 genes.
The model file names no subsystems; reactions are grouped by the subsystem or pathway that their identifiers have in BiGG, VMH, KEGG or MetaCyc, so a group may be only a fragment of its pathway.

reaction | equation | compartment | EC | gene rule | PMID
ATP:L-aspartate 4-phosphotransferase | ATP + L-Aspartate ⇌ ADP + 4-Phospho-L-aspartate | cytosol | 2.7.2.4 | (1590_._607_._peg_._2377 or 1590_._607_._peg_._3070) or 1590_._607_._peg_._1855 | -
L-Aspartate-4-semialdehyde:NADP+ oxidoreductase (phosphorylating) | NADPH + H+ + 4-Phospho-L-aspartate → NADP + Phosphate + L-Aspartate4-semialdehyde | cytosol | 1.2.1.11 | 1590_._607_._peg_._1891 or 1590_._607_._peg_._1891 | -
L-Homoserine:NAD+ oxidoreductase | NAD + L-Homoserine ⇌ NADH + H+ + L-Aspartate4-semialdehyde | cytosol | 1.1.1.3 | (1590_._607_._peg_._1036 or 1590_._607_._peg_._2029) or (1590_._607_._peg_._1036 or 1590_._607_._peg_._2029) | -
L-Homoserine:NADP+ oxidoreductase | NADP + L-Homoserine ⇌ NADPH + H+ + L-Aspartate4-semialdehyde | cytosol | 1.1.1.3 | (1590_._607_._peg_._1036 or 1590_._607_._peg_._2029) or (1590_._607_._peg_._1036 or 1590_._607_._peg_._2029) | -
ATP:(R)-glycerate 3-phosphotransferase | ATP + Glycerate ⇌ ADP + H+ + 3-Phosphoglycerate | cytosol | 2.7.1.31 | 1590_._607_._peg_._721 | -
3-Phospho-D-glycerate:NAD+ 2-oxidoreductase | NAD + 3-Phosphoglycerate ⇌ NADH + H+ + 3-Phosphonooxypyruvate | cytosol | 1.1.1.95 | 1590_._607_._peg_._155 or 1590_._607_._peg_._2909 | -
3-Phosphoserine:2-oxoglutarate aminotransferase | 2-Oxoglutarate + phosphoserine ⇌ L-Glutamate + 3-Phosphonooxypyruvate | cytosol | 2.6.1.52 | 1590_._607_._peg_._154 | -
D-Glycerate:NADP+ 2-oxidoreductase | NADP + Glycerate ⇌ NADPH + H+ + Hydroxypyruvate | cytosol | 1.1.1.79, 1.1.1.81 | 1590_._607_._peg_._568 or 1590_._607_._peg_._568 | -
D-Glycerate:NAD+ 2-oxidoreductase | NAD + Glycerate ⇌ NADH + H+ + Hydroxypyruvate | cytosol | 1.1.1.26, 1.1.1.29, 1.1.1.81 | 1590_._607_._peg_._568 or 1590_._607_._peg_._568 or 1590_._607_._peg_._568 | -
ATP:L-homoserine O-phosphotransferase | ATP + L-Homoserine ⇌ ADP + H+ + O-Phospho-L-homoserine | cytosol | 2.7.1.39 | 1590_._607_._peg_._1035 | -
O-phospho-L-homoserine phosphate-lyase (adding water;L-threonine-forming) | H2O + O-Phospho-L-homoserine → Phosphate + L-Threonine | cytosol | 4.2.3.1, 4.2.99.2 | 1590_._607_._peg_._2878 or 1590_._607_._peg_._2879 | -
L-Arginine:glycine amidinotransferase | Glycine + L-Arginine ⇌ Ornithine + Glycocyamine | cytosol | 2.1.4.1 | 1590_._607_._peg_._2213 or 1590_._607_._peg_._2214 | -
rxn12191 | NADP + Choline ⇌ NADPH + H+ + Betaine aldehyde | cytosol | 1.1.1.-, 1.1.1.1 | 1590_._607_._peg_._1580 or 1590_._607_._peg_._1682 or 1590_._607_._peg_._3200 or 1590_._607_._peg_._362 or 1590_._607_._peg_._39 | -
choline dehydrogenase | NAD + Choline ⇌ NADH + H+ + Betaine aldehyde | cytosol | 1.1.1.1 | 1590_._607_._peg_._1580 or 1590_._607_._peg_._1682 or 1590_._607_._peg_._3200 or 1590_._607_._peg_._362 or 1590_._607_._peg_._39 | -
L-cystathionine cysteine-lyase (deaminating; 2-oxobutanoate-forming) | H2O + Cystathionine → NH3 + L-Cysteine + 2-Oxobutyrate | cytosol | 4.4.1.1 | 1590_._607_._peg_._113 | -
L-serine hydro-lyase (adding hydrogen sulfide, L-cysteine-forming) | L-Serine + H+ + H2S ⇌ H2O + L-Cysteine | cytosol | 4.2.1.22 | 1590_._607_._peg_._112 | -
D-serine ammonia-lyase | D-Serine → NH3 + Pyruvate | cytosol | 4.3.1.18 | 1590_._607_._peg_._2896 | -
L-serine ammonia-lyase | L-Serine → NH3 + Pyruvate | cytosol | 4.2.1.13, 4.3.1.17, 4.3.1.19 | 1590_._607_._peg_._1935 and 1590_._607_._peg_._1936 | -
5,10-Methylenetetrahydrofolate:glycine hydroxymethyltransferase | H2O + Glycine + 5-10-Methylenetetrahydrofolate ⇌ L-Serine + Tetrahydrofolate | cytosol | 2.1.2.1 | 1590_._607_._peg_._2449 | -
L-serine hydro-lyase [adding 1-C-(indol-3-yl)glycerol 3-phosphate; L-tryptophan and glyceraldehyde-3-phosphate-forming] | L-Serine + Indoleglycerol phosphate → H2O + L-Tryptophan + Glyceraldehyde3-phosphate | cytosol | 4.2.1.20 | 1590_._607_._peg_._1586 and 1590_._607_._peg_._1587 | -
S-aminomethyldihydrolipoylprotein:(6S)-tetrahydrofolate aminomethyltransferase (ammonia-forming) | Tetrahydrofolate + S-Aminomethyldihydrolipoylprotein → NH3 + 5-10-Methylenetetrahydrofolate + Dihydrolipolprotein | cytosol | 2.1.2.10 | 1590_._607_._peg_._2844 | -

Subsystem: Glycine, serine and threonine metabolism